One subsystem of Os_PlantSeed_SEED_model (rtsantos3/RiceMM), a genome-scale metabolic model of Oryza sativa Japonica Group: 5 reactions and 7 genes.
The model file names no subsystems; reactions are grouped by the subsystem or pathway that their identifiers have in BiGG, VMH, KEGG or MetaCyc, so a group may be only a fragment of its pathway.

reaction | equation | compartment | EC | gene rule | PMID
LL-2,6-Diaminoheptanedioate 2-epimerase | LL-2,6-Diaminopimelate <-> meso-2,6-Diaminopimelate | stroma | 5.1.1.7 | LOC_Os12g37960 | -
meso-2,6-Diaminoheptanedioate carboxy-lyase | H+ + meso-2,6-Diaminopimelate -> CO2 + L-Lysine | stroma | 4.1.1.20 | LOC_Os02g24354 | -
LL-2,6-diaminoheptanedioate:2-oxoglutarate aminotransferase | 2-Oxoglutarate + LL-2,6-Diaminopimelate <-> H2O + L-Glutamate + H+ + tetrahydrodipicolinate | stroma | 2.6.1.83 | LOC_Os03g09910 or LOC_Os03g18810 | -
2,3,4,5-Tetrahydrodipicolinate:NAD+ oxidoreductase | NAD + tetrahydrodipicolinate <-> NADH + H+ + Dihydrodipicolinate | stroma | 1.3.1.26 | LOC_Os02g24020 or LOC_Os03g02690 or LOC_Os03g14120 | -
2,3,4,5-Tetrahydrodipicolinate:NADP+ oxidoreductase | NADP + tetrahydrodipicolinate <-> NADPH + H+ + Dihydrodipicolinate | stroma | 1.3.1.26 | LOC_Os02g24020 or LOC_Os03g02690 or LOC_Os03g14120 | -

Genes: LOC_Os02g24354, LOC_Os12g37960, LOC_Os02g24020, LOC_Os03g02690, LOC_Os03g14120, LOC_Os03g09910, LOC_Os03g18810

Subsystem: Lysine biosynthesis